A KEGG organism pathway
Organism: Thermotoga sp. Cell2 (Prokaryotes > Bacteria > Thermotogota > Thermotoga)
Genes are placed on KEGG's reference pathway by orthology. The organism may not use every step.
Only part of this genome's gene assignments is listed here.

## Reactions
* NADP+ => NADPH. Isocitrate + NADP+ <=> 2-Oxoglutarate + CO2 + NADPH + H+ (R00267, EC 1.1.1.42). Catalysed by isocitrate dehydrogenase: CELL2_08340.
* NADP+ => NADPH. 6-Phospho-D-gluconate + NADP+ <=> D-Ribulose 5-phosphate + CO2 + NADPH + H+ (R01528, EC 1.1.1.44). Catalysed by 6-phosphogluconate dehydrogenase: CELL2_02595.
* NADP+ => NADPH. beta-D-Glucose 6-phosphate + NADP+ <=> D-Glucono-1,5-lactone 6-phosphate + NADPH + H+ (R02736, EC 1.1.1.363, 1.1.1.49). Catalysed by glucose-6-phosphate 1-dehydrogenase: CELL2_08305.
* L-Ornithine => Putrescine. L-Ornithine <=> Putrescine + CO2 (R00670, EC 4.1.1.17). Catalysed by ornithine decarboxylase: CELL2_04795.
* Putrescine => Spermidine. S-Adenosylmethioninamine + Putrescine <=> 5'-Methylthioadenosine + Spermidine (R01920, EC 2.5.1.16). Catalysed by spermidine synthase: CELL2_01440.
* Cadaverine => Aminopropylcadaverine. S-Adenosylmethioninamine + Cadaverine <=> 5'-Methylthioadenosine + Aminopropylcadaverine (R08359, EC 2.5.1.16). Catalysed by spermidine synthase: CELL2_01440.

Name of this pathway: Glutathione metabolism - Thermotoga sp. Cell2
KEGG pathway thz00480
Class: Metabolism > Metabolism of other amino acids
